Glutathione metabolism in Vesicomyosocius okutanii subsp. Calyptogena okutanii (strain HA)
Subsystem of Path2Models BMID000000141810, a genome-scale metabolic model of Vesicomyosocius okutanii subsp. Calyptogena okutanii (strain HA). It holds 7 reactions and 9 genes.
The model assigns no subsystems; reactions are grouped by the KEGG pathway of their KEGG reaction, so a group may be only a fragment of its pathway. Arrows are two-way because the pipeline did not curate directions.

1. Isocitrate:NADP+ oxidoreductase (decarboxylating) (MNXR31729_i), EC 1.1.1.42
   CO(2) + 2-oxoglutarate + NADPH <-> NADP(+) + isocitrate(3-)  (intracellular)
   Genes: COSY_0392
   KEGG R00267

2. glutathione:NADP+ oxidoreductase (MNXR2826_i), EC 1.6.4.2, 1.8.1.7
   H(+) + glutathione disulfide(2-) + NADPH <-> NADP(+) + 2 glutathione  (intracellular)
   Genes: COSY_0276 or MetaCyc_GHZZ_276_MONOMER
   KEGG R00115

3. gamma-L-glutamyl-L-cysteine:glycine ligase (ADP-forming) (MNXR2832_i), EC 6.3.2.3
   H(+) + glutathione + ADP + phosphate <-> glycine + ATP + L-gamma-glutamyl-L-cysteinate(1-)  (intracellular)
   Genes: COSY_0055 or MetaCyc_GHZZ_56_MONOMER
   KEGG R00497

4. L-glutamate:L-cysteine gamma-ligase (ADP-forming) (MNXR32879_i), EC 6.3.2.2
   H(+) + L-gamma-glutamyl-L-cysteinate(1-) + ADP + phosphate <-> ATP + L-cysteine zwitterion + L-glutamate  (intracellular)
   Genes: COSY_0917 or MetaCyc_GHZZ_917_MONOMER
   KEGG R00894

5. L-cysteinylglycine dipeptidase (MNXR718_i), EC 3.4.11.1, 3.4.11.2, 3.4.11.23, 3.4.13.-, 3.4.13.18, 3.4.13.3
   H2O + L-cysteinylglycine <-> glycine + L-cysteine zwitterion  (intracellular)
   Genes: COSY_0207
   KEGG R00899

6. R04951 (MNXR15854_i), EC 3.4.11.1, 3.4.11.2, 3.4.11.23, 3.4.13.-
   H2O + R-S-Cysteinylglycine <-> S-alkyl-L-cysteine + glycine  (intracellular)
   Genes: COSY_0207
   KEGG R04951

7. RX:glutathione R-transferase (MNXR51629_i), EC 2.5.1.18
   hexyl group + R-S-Glutathione <-> glutathione + RX  (intracellular)
   Genes: COSY_0306
   KEGG R03522

Genes: COSY_0392, COSY_0055, MetaCyc_GHZZ_56_MONOMER, COSY_0917, MetaCyc_GHZZ_917_MONOMER, COSY_0306, COSY_0276, MetaCyc_GHZZ_276_MONOMER, COSY_0207